One subsystem of 1747.94 (emmamglass/PATHGENN), a genome-scale metabolic model of Cutibacterium acnes: 3 reactions and 1 gene.
The model file names no subsystems; reactions are grouped by the subsystem or pathway that their identifiers have in BiGG, VMH, KEGG or MetaCyc, so a group may be only a fragment of its pathway.
The model names genes by KEGG entries, such as cdo:CDOO_09020. These are probably homologs, not this organism's own genes.

- OPC4-CoA + FAD <-> trans-2-Enoyl-OPC4-CoA + FADH2 in the cytosol. rxn07686 (EC 1.3.3.6), encoded by cdo:CDOO_09020.
- OPC8-CoA + FAD <-> trans-2-Enoyl-OPC8-CoA + FADH2 in the cytosol. rxn07678 (EC 1.3.3.6), encoded by cdo:CDOO_09020.
- OPC6-CoA + FAD <-> trans-2-Enoyl-OPC6-CoA + FADH2 in the cytosol. rxn07682 (EC 1.3.3.6), encoded by cdo:CDOO_09020.

Subsystem: alpha-Linolenic acid metabolism